Metabolic pathways - Stutzerimonas balearica (part 5 of 8)
KEGG pathway pbm01100
Organism: Stutzerimonas balearica (Prokaryotes > Bacteria > other Gammaproteobacteria > Stutzerimonas)
The steps and any description are KEGG's general ones. This genome's genes are matched to them by orthology.

PreQ1 biosynthesis, GTP => 7-Aminomethyl-7-deazaguanine (module M00988, partly present):
8. 7-Cyano-7-carbaguanine <=> 7-Aminomethyl-7-carbaguanine. 7-Aminomethyl-7-carbaguanine + 2 NADP+ <=> 7-Cyano-7-carbaguanine + 2 NADPH + 2 H+ (R07605, EC 1.7.1.13). Catalysed by 7-cyano-7-deazaguanine reductase: CL52_10660.

De novo pyrimidine biosynthesis, glutamine (+ PRPP) => UMP (module M00051, partly present):
1. L-Glutamine <=> Carbamoyl phosphate. 2 ATP + L-Glutamine + HCO3- + H2O <=> 2 ADP + Orthophosphate + L-Glutamate + Carbamoyl phosphate (R00575, EC 6.3.5.5). Catalysed by carbamoyl-phosphate synthase large subunit: carB (CL52_04435); carbamoyl-phosphate synthase small subunit: CL52_04430.
2. Carbamoyl phosphate <=> N-Carbamoyl-L-aspartate. Carbamoyl phosphate + L-Aspartate <=> Orthophosphate + N-Carbamoyl-L-aspartate (R01397, EC 2.1.3.2). Catalysed by aspartate carbamoyltransferase catalytic subunit: pyrB (CL52_19020).
3. N-Carbamoyl-L-aspartate <=> (S)-Dihydroorotate. (S)-Dihydroorotate + H2O <=> N-Carbamoyl-L-aspartate (R01993, EC 3.5.2.3). Catalysed by dihydroorotase: CL52_15395, CL52_19025.
4. (S)-Dihydroorotate <=> Orotate. (S)-Dihydroorotate + Quinone <=> Orotate + Hydroquinone (R01868, EC 1.3.5.2). Catalysed by dihydroorotate dehydrogenase: CL52_09070, CL52_11305.
5. Orotate + 5-Phospho-alpha-D-ribose 1-diphosphate <=> Orotidine 5'-phosphate. Orotidine 5'-phosphate + Diphosphate <=> Orotate + 5-Phospho-alpha-D-ribose 1-diphosphate (R01870, EC 2.4.2.10). Catalysed by orotate phosphoribosyltransferase: pyrE (CL52_02150).
6. Orotidine 5'-phosphate <=> UMP. Orotidine 5'-phosphate <=> UMP + CO2 (R00965, EC 4.1.1.23). Catalysed by orotidine-5'-phosphate decarboxylase: CL52_12555.

Leucine degradation, leucine => acetoacetate + acetyl-CoA (module M00036, partly present):
1. L-Leucine <=> 4-Methyl-2-oxopentanoate. L-Leucine + 2-Oxoglutarate <=> 4-Methyl-2-oxopentanoate + L-Glutamate (R01090, EC 2.6.1.42). Catalysed by branched-chain amino acid aminotransferase: CL52_18500.
2. 4-Methyl-2-oxopentanoate + Enzyme N6-(lipoyl)lysine => [Dihydrolipoyllysine-residue (2-methylpropanoyl)transferase] S-(3-methylbutanoyl)dihydrolipoyllysine. Reaction R07601 then R07602. No gene is listed for this step.
3. [Dihydrolipoyllysine-residue (2-methylpropanoyl)transferase] S-(3-methylbutanoyl)dihydrolipoyllysine <=> 3-Methylbutanoyl-CoA + Enzyme N6-(dihydrolipoyl)lysine. Reaction R04097. No gene is listed for this step.
4. Enzyme N6-(dihydrolipoyl)lysine <=> Enzyme N6-(lipoyl)lysine. Reaction R07618 (CL52_08290), as in step 6 of module M00009.
5. From the product of step 3: 3-Methylbutanoyl-CoA <=> 3-Methylcrotonyl-CoA. 3-Methylbutanoyl-CoA + FAD <=> 3-Methylcrotonyl-CoA + FADH2 (R04095, EC 1.3.8.4, 1.3.8.7). Catalysed by acyl-CoA dehydrogenase: CL52_09405, CL52_10790, CL52_16985; isovaleryl-CoA dehydrogenase: CL52_00325, CL52_04940.
6. 3-Methylcrotonyl-CoA <=> 3-Methylglutaconyl-CoA. ATP + 3-Methylcrotonyl-CoA + HCO3- <=> ADP + Orthophosphate + 3-Methylglutaconyl-CoA (R04138, EC 6.4.1.4). Catalysed by 3-methylcrotonyl-CoA carboxylase alpha subunit: CL52_04925; 3-methylcrotonyl-CoA carboxylase beta subunit: CL52_04935.
7. 3-Methylglutaconyl-CoA <=> (S)-3-Hydroxy-3-methylglutaryl-CoA. (S)-3-Hydroxy-3-methylglutaryl-CoA <=> 3-Methylglutaconyl-CoA + H2O (R02085, EC 4.2.1.18). Catalysed by methylglutaconyl-CoA hydratase: CL52_04930.
8. (S)-3-Hydroxy-3-methylglutaryl-CoA <=> Acetoacetate. (S)-3-Hydroxy-3-methylglutaryl-CoA <=> Acetyl-CoA + Acetoacetate (R01360, EC 4.1.3.4). Catalysed by hydroxymethylglutaryl-CoA lyase: CL52_04920.

Arginine biosynthesis, glutamate => acetylcitrulline => arginine (module M00845, partly present):
1. L-Glutamate <=> N-Acetyl-L-glutamate. Acetyl-CoA + L-Glutamate <=> CoA + N-Acetyl-L-glutamate (R00259, EC 2.3.1.1). Catalysed by glutamate N-acetyltransferase / amino-acid N-acetyltransferase: argJ (CL52_05225); amino-acid N-acetyltransferase: CL52_19490.
2. N-Acetyl-L-glutamate <=> N-Acetyl-L-glutamate 5-phosphate. ATP + N-Acetyl-L-glutamate <=> ADP + N-Acetyl-L-glutamate 5-phosphate (R02649, EC 2.7.2.8). Catalysed by acetylglutamate kinase: CL52_02165.
3. N-Acetyl-L-glutamate 5-phosphate <=> N-Acetyl-L-glutamate 5-semialdehyde. N-Acetyl-L-glutamate 5-semialdehyde + Orthophosphate + NADP+ <=> N-Acetyl-L-glutamate 5-phosphate + NADPH + H+ (R03443, EC 1.2.1.38). Catalysed by N-acetyl-gamma-glutamyl-phosphate reductase: CL52_17850.
4. N-Acetyl-L-glutamate 5-semialdehyde <=> N-Acetylornithine. Reaction R02283. No gene is listed for this step.
5. N-Acetylornithine + Carbamoyl phosphate <=> N-Acetyl-L-citrulline. Reaction R07245. No gene is listed for this step.
6. N-Acetyl-L-citrulline <=> L-Citrulline. N-Acetyl-L-citrulline + H2O <=> Acetate + L-Citrulline (R09107, EC 3.5.1.16). Catalysed by acetylornithine deacetylase: CL52_19495.
7. L-Citrulline + L-Aspartate <=> N-(L-Arginino)succinate. Reaction R01954 (CL52_15385), as in step 2 of module M00844.
8. N-(L-Arginino)succinate <=> L-Arginine + Fumarate. Reaction R01086 (CL52_02430), as in step 3 of module M00844.

Ornithine biosynthesis, glutamate => ornithine (module M00028, partly present):
1. L-Glutamate <=> N-Acetyl-L-glutamate. Reaction R00259 (argJ, CL52_19490), as in step 1 of module M00845.
2. N-Acetyl-L-glutamate <=> N-Acetyl-L-glutamate 5-phosphate. Reaction R02649 (CL52_02165), as in step 2 of module M00845.
3. N-Acetyl-L-glutamate 5-phosphate <=> N-Acetyl-L-glutamate 5-semialdehyde. Reaction R03443 (CL52_17850), as in step 3 of module M00845.
4. N-Acetyl-L-glutamate 5-semialdehyde <=> N-Acetylornithine. Reaction R02283. No gene is listed for this step.
5. N-Acetylornithine <=> L-Ornithine. N-Acetylornithine + H2O <=> Acetate + L-Ornithine (R00669, EC 3.5.1.16). Catalysed by acetylornithine deacetylase: CL52_19495. Alternatively: N-Acetylornithine + L-Glutamate <=> L-Ornithine + N-Acetyl-L-glutamate (R02282, EC 2.3.1.35). Catalysed by glutamate N-acetyltransferase / amino-acid N-acetyltransferase: argJ.

Formaldehyde assimilation, serine pathway (module M00346, partly present):
1. Glycine <=> L-Serine. 5,10-Methylenetetrahydrofolate + Glycine + H2O <=> Tetrahydrofolate + L-Serine (R00945, EC 2.1.2.1). Catalysed by glycine hydroxymethyltransferase: glyA (CL52_03985).
2. L-Serine <=> Hydroxypyruvate. Reaction R00588. No gene is listed for this step.
3. Hydroxypyruvate <=> D-Glycerate. D-Glycerate + NAD+ <=> Hydroxypyruvate + NADH + H+ (R01388, EC 1.1.1.29). Catalysed by glycerate dehydrogenase: CL52_15805.
4. D-Glycerate <=> 2-Phospho-D-glycerate. D-Glycerate + ATP <=> 2-Phospho-D-glycerate + ADP (R08572, EC 2.7.1.165). Catalysed by glycerate 2-kinase: CL52_05455.
5. 2-Phospho-D-glycerate <=> Phosphoenolpyruvate. Reaction R00658 (eno), as in step 9 of module M00001.
6. Phosphoenolpyruvate <=> Oxaloacetate. Reaction R00345 (CL52_06295), as in step 3 of module M00173.
7. Oxaloacetate <=> (S)-Malate. Reaction R00342. No gene is listed for this step.
8. (S)-Malate <=> L-Malyl-CoA. Reaction R01256. No gene is listed for this step.
9. L-Malyl-CoA <=> Glyoxylate. Reaction R00473. No gene is listed for this step.
10. Glyoxylate <=> Glycine. Reaction R00588. No gene is listed for this step.

Glyoxylate cycle (module M00012, partly present):
1. Acetyl-CoA + Oxaloacetate <=> Citrate. Reaction R00351 (gltA, CL52_08580), as in step 1 of module M00009.
2. Citrate <=> cis-Aconitate. Reaction R01325 (CL52_08635, CL52_08150), as in step 2 of module M00009.
3. cis-Aconitate <=> Isocitrate. Reaction R01900 (CL52_08635, CL52_08150), as in step 2 of module M00009.
4. Isocitrate <=> Glyoxylate. Isocitrate <=> Succinate + Glyoxylate (R00479, EC 4.1.3.1). Catalysed by isocitrate/methylisocitrate lyase: CL52_10310.
5. Acetyl-CoA + Glyoxylate <=> (S)-Malate. (S)-Malate + CoA <=> Acetyl-CoA + H2O + Glyoxylate (R00472, EC 2.3.3.9). Catalysed by malate synthase: CL52_02010, CL52_18700.
6. (S)-Malate <=> Oxaloacetate. Reaction R00342. No gene is listed for this step.

Naphthalene degradation, naphthalene => salicylate (module M00534, partly present):
1. Naphthalene <=> cis-1,2-Dihydronaphthalene-1,2-diol. Naphthalene + Oxygen + NADH + H+ <=> cis-1,2-Dihydronaphthalene-1,2-diol + NAD+ (R02968, EC 1.14.12.12). Catalysed by naphthalene 1,2-dioxygenase ferredoxin component: CL52_14605; naphthalene 1,2-dioxygenase subunit alpha: CL52_14610; naphthalene 1,2-dioxygenase subunit beta: CL52_14615; naphthalene 1,2-dioxygenase ferredoxin reductase component: CL52_14600.
2. cis-1,2-Dihydronaphthalene-1,2-diol <=> Naphthalene-1,2-diol. cis-1,2-Dihydronaphthalene-1,2-diol + NAD+ <=> Naphthalene-1,2-diol + NADH + H+ (R04115, EC 1.3.1.29). Catalysed by cis-1,2-dihydro-1,2-dihydroxynaphthalene/dibenzothiophene dihydrodiol dehydrogenase: CL52_14620.
3. Naphthalene-1,2-diol <=> 2-Hydroxychromene-2-carboxylate. Naphthalene-1,2-diol + Oxygen <=> 2-Hydroxychromene-2-carboxylate (R04117, EC 1.13.11.56). Catalysed by 1,2-dihydroxynaphthalene dioxygenase: CL52_14630.
4. 2-Hydroxychromene-2-carboxylate <=> trans-o-Hydroxybenzylidenepyruvate. Reaction R05137. No gene is listed for this step.
5. trans-o-Hydroxybenzylidenepyruvate <=> Salicylaldehyde. Salicylaldehyde + Pyruvate <=> trans-o-Hydroxybenzylidenepyruvate + H2O (R05136, EC 4.1.2.45). Catalysed by trans-o-hydroxybenzylidenepyruvate hydratase-aldolase: CL52_14635.
6. Salicylaldehyde <=> Salicylate. Salicylaldehyde + NAD+ + H2O <=> Salicylate + NADH + H+ (R02941, EC 1.2.1.65). Catalysed by salicylaldehyde dehydrogenase: CL52_14625.

Purine degradation, xanthine => urea (module M00546, partly present):
1. Xanthine <=> Urate. Reaction R02103 (CL52_03925, CL52_03920, CL52_05595, CL52_05590, CL52_03915), as in step 7 of module M00958.
2. Urate <=> 5-Hydroxyisourate. Reaction R02106 or R09514. No gene is listed for this step.
3. 5-Hydroxyisourate <=> 5-Hydroxy-2-oxo-4-ureido-2,5-dihydro-1H-imidazole-5-carboxylate. 5-Hydroxyisourate + H2O <=> 5-Hydroxy-2-oxo-4-ureido-2,5-dihydro-1H-imidazole-5-carboxylate (R06601, EC 3.5.2.17). Catalysed by 5-hydroxyisourate hydrolase: CL52_05480, CL52_05560.
4. 5-Hydroxy-2-oxo-4-ureido-2,5-dihydro-1H-imidazole-5-carboxylate <=> (S)-Allantoin. 5-Hydroxy-2-oxo-4-ureido-2,5-dihydro-1H-imidazole-5-carboxylate <=> (S)-Allantoin + CO2 (R06604, EC 4.1.1.97). Catalysed by 2-oxo-4-hydroxy-4-carboxy-5-ureidoimidazoline decarboxylase: CL52_05550.
5. (S)-Allantoin <=> Allantoate. (S)-Allantoin + H2O <=> Allantoate (R02425, EC 3.5.2.5). Catalysed by allantoinase: CL52_05555.
6. Allantoate <=> Urea. Allantoate + H2O <=> (S)-Ureidoglycolate + Urea (R02422, EC 3.5.3.4). Catalysed by allantoicase: CL52_05545.

Trehalose biosynthesis, D-glucose-1P => trehalose (module M00565, partly present):
1. D-Glucose 1-phosphate <=> ADP-glucose. Reaction R00948. No gene is listed for this step.
2. ADP-glucose <=> Amylose. ADP-glucose + Amylose <=> ADP + Amylose (R02421, EC 2.4.1.21). Catalysed by starch synthase: CL52_09530.
3. Amylose <=> Starch (R02110, EC 2.4.1.18). Catalysed by 1,4-alpha-glucan branching enzyme: CL52_09065.
4. Starch <=> Maltodextrin. Starch + n H2O <=> (n+1) Maltodextrin (R11261, EC 3.2.1.68). Catalysed by isoamylase: CL52_09505.
5. Maltodextrin <=> 1-alpha-D-[(1->4)-alpha-D-Glucosyl](n-1)-alpha-D-glucopyranoside (R01824, EC 5.4.99.15). Catalysed by (1->4)-alpha-D-glucan 1-alpha-D-glucosylmutase: CL52_09515.
6. 1-alpha-D-[(1->4)-alpha-D-Glucosyl](n-1)-alpha-D-glucopyranoside <=> alpha,alpha-Trehalose. 1-alpha-D-[(1->4)-alpha-D-Glucosyl](n-1)-alpha-D-glucopyranoside + H2O <=> alpha,alpha-Trehalose + Maltodextrin (R11256, EC 3.2.1.141). Catalysed by maltooligosyltrehalose trehalohydrolase: CL52_09525.

ADP-LDmanHep biosynthesis, sedoheptulose-7P => ADP-LDmanHep (module M00064, partly present):
1. Sedoheptulose 7-phosphate <=> D-glycero-beta-D-manno-Heptose 7-phosphate (R05645, EC 5.3.1.28). Catalysed by D-sedoheptulose 7-phosphate isomerase: CL52_16025.
2. D-glycero-beta-D-manno-Heptose 7-phosphate <=> D-glycero-beta-D-manno-Heptose 1,7-bisphosphate. ATP + D-glycero-beta-D-manno-Heptose 7-phosphate <=> ADP + D-glycero-beta-D-manno-Heptose 1,7-bisphosphate (R05646, EC 2.7.1.167). Catalysed by D-beta-D-heptose 7-phosphate kinase / D-beta-D-heptose 1-phosphate adenosyltransferase: CL52_18410.
3. D-glycero-beta-D-manno-Heptose 1,7-bisphosphate <=> D-glycero-beta-D-manno-Heptose 1-phosphate. D-glycero-beta-D-manno-Heptose 1,7-bisphosphate + H2O <=> D-glycero-beta-D-manno-Heptose 1-phosphate + Orthophosphate (R05647, EC 3.1.3.82). Catalysed by D-glycero-D-manno-heptose 1,7-bisphosphate phosphatase: CL52_00040.
4. D-glycero-beta-D-manno-Heptose 1-phosphate <=> ADP-D-glycero-beta-D-manno-heptose. ATP + D-glycero-beta-D-manno-Heptose 1-phosphate <=> Diphosphate + ADP-D-glycero-beta-D-manno-heptose (R05644, EC 2.7.7.70). Catalysed by D-beta-D-heptose 7-phosphate kinase / D-beta-D-heptose 1-phosphate adenosyltransferase: CL52_18410.
5. ADP-D-glycero-beta-D-manno-heptose <=> ADP-L-glycero-beta-D-manno-heptose. Reaction R05176. No gene is listed for this step.

Assimilatory sulfate reduction, sulfate => H2S (module M00176, partly present):
1. Sulfate <=> Adenylyl sulfate. ATP + Sulfate <=> Diphosphate + Adenylyl sulfate (R00529, EC 2.7.7.4). Catalysed by bifunctional enzyme CysN/CysC: CL52_16105; sulfate adenylyltransferase subunit 2: CL52_16110.
2. Adenylyl sulfate <=> 3'-Phosphoadenylyl sulfate. ATP + Adenylyl sulfate <=> ADP + 3'-Phosphoadenylyl sulfate (R00509, EC 2.7.1.25). Catalysed by bifunctional enzyme CysN/CysC: CL52_16105.
3. 3'-Phosphoadenylyl sulfate <=> Sulfite. Thioredoxin + 3'-Phosphoadenylyl sulfate <=> Thioredoxin disulfide + Sulfite + Adenosine 3',5'-bisphosphate (R02021, EC 1.8.4.8). Catalysed by phosphoadenosine phosphosulfate reductase: CL52_08540.
4. Sulfite <=> Hydrogen sulfide. Hydrogen sulfide + 3 NADP+ + 3 H2O <=> Sulfite + 3 NADPH + 3 H+ (R00858, EC 1.8.1.2). Catalysed by sulfite reductase (NADPH) hemoprotein beta-component: CL52_09185; anaerobic sulfite reductase subunit B: CL52_01710.

C1-unit interconversion, prokaryotes (module M00140, partly present):
1. Tetrahydrofolate <=> 5,10-Methylenetetrahydrofolate. Reaction R00945 (glyA), as in step 1 of module M00346.
2. 5,10-Methylenetetrahydrofolate <=> 5,10-Methenyltetrahydrofolate. 5,10-Methylenetetrahydrofolate + NADP+ <=> 5,10-Methenyltetrahydrofolate + NADPH (R01220, EC 1.5.1.5). Catalysed by methylenetetrahydrofolate dehydrogenase (NADP+) / methenyltetrahydrofolate cyclohydrolase: CL52_08675.
3. 5,10-Methenyltetrahydrofolate <=> 10-Formyltetrahydrofolate. 5,10-Methenyltetrahydrofolate + H2O <=> 10-Formyltetrahydrofolate + H+ (R01655, EC 3.5.4.9). Catalysed by methylenetetrahydrofolate dehydrogenase (NADP+) / methenyltetrahydrofolate cyclohydrolase: CL52_08675.
4. 10-Formyltetrahydrofolate <=> Tetrahydrofolate. Reaction R00943. No gene is listed for this step.

Isoleucine biosynthesis, pyruvate => 2-oxobutanoate (module M00535, partly present):
1. Pyruvate <=> (R)-2-Methylmalate. Reaction R07399. No gene is listed for this step.
2. (R)-2-Methylmalate <=> 2-Methylmaleate. (R)-2-Methylmalate <=> 2-Methylmaleate + H2O (R03896, EC 4.2.1.35). Catalysed by 3-isopropylmalate/(R)-2-methylmalate dehydratase large subunit: CL52_11715; 3-isopropylmalate/(R)-2-methylmalate dehydratase small subunit: CL52_11710.
3. 2-Methylmaleate <=> D-erythro-3-Methylmalate. 2-Methylmaleate + H2O <=> D-erythro-3-Methylmalate (R03898, EC 4.2.1.35). Catalysed by 3-isopropylmalate/(R)-2-methylmalate dehydratase large subunit: CL52_11715; 3-isopropylmalate/(R)-2-methylmalate dehydratase small subunit: CL52_11710.
4. D-erythro-3-Methylmalate <=> 2-Oxobutanoate. 2-Oxobutanoate + CO2 + NADH + H+ <=> D-erythro-3-Methylmalate + NAD+ (R00994, EC 1.1.1.85). Catalysed by 3-isopropylmalate dehydrogenase: CL52_11705.

Fatty acid biosynthesis, initiation (module M00082, partly present):
1. Acetyl-CoA <=> Malonyl-CoA. ATP + Acetyl-CoA + HCO3- <=> ADP + Orthophosphate + Malonyl-CoA (R00742, EC 6.4.1.2). Catalysed by acetyl-CoA carboxylase, biotin carboxylase subunit: CL52_04685; acetyl-CoA carboxylase carboxyl transferase subunit alpha: CL52_12920; acetyl-CoA carboxylase carboxyl transferase subunit beta: CL52_11670; acetyl-CoA carboxylase biotin carboxyl carrier protein: CL52_04690.
2. Malonyl-CoA <=> Malonyl-[acyl-carrier protein]. Malonyl-CoA + Acyl-carrier protein <=> CoA + Malonyl-[acyl-carrier protein] (R01626, EC 2.3.1.39). Catalysed by [acyl-carrier-protein] S-malonyltransferase: CL52_07305.
3. From the substrate of step 1: Acetyl-CoA <=> Acetyl-[acyl-carrier protein]. Reaction R01624. No gene is listed for this step.
4. Acetyl-[acyl-carrier protein] + Malonyl-[acyl-carrier protein] <=> Acetoacetyl-[acp]. Reaction R04355 (CL52_08370, CL52_07320), as in step 1 of module M00083.

Thiamine salvage pathway, HMP/HET => TMP (module M00899, partly present):
1. 5-(2-Hydroxyethyl)-4-methylthiazole <=> 4-Methyl-5-(2-phosphooxyethyl)thiazole. Reaction R04448. No gene is listed for this step.
2. New starting compound: 4-Amino-5-hydroxymethyl-2-methylpyrimidine <=> 4-Amino-2-methyl-5-(phosphooxymethyl)pyrimidine. ATP + 4-Amino-5-hydroxymethyl-2-methylpyrimidine <=> ADP + 4-Amino-2-methyl-5-(phosphooxymethyl)pyrimidine (R03471, EC 2.7.1.49). Catalysed by hydroxymethylpyrimidine/phosphomethylpyrimidine kinase: CL52_18080.
3. 4-Amino-2-methyl-5-(phosphooxymethyl)pyrimidine <=> 4-Amino-5-hydroxymethyl-2-methylpyrimidine diphosphate. Reaction R04509 (CL52_18080), as in step 7 of module M00895.
4. 4-Amino-5-hydroxymethyl-2-methylpyrimidine diphosphate + 4-Methyl-5-(2-phosphooxyethyl)thiazole <=> Thiamin monophosphate. 4-Amino-5-hydroxymethyl-2-methylpyrimidine diphosphate + 4-Methyl-5-(2-phosphooxyethyl)thiazole <=> Diphosphate + Thiamin monophosphate (R03223, EC 2.5.1.3). Catalysed by thiamine-phosphate pyrophosphorylase: CL52_18085.

Acylglycerol degradation (module M00098, partly present):
1. Triacylglycerol <=> 1,2-Diacyl-sn-glycerol. Triacylglycerol + H2O <=> 1,2-Diacyl-sn-glycerol + Fatty acid (R02250, EC 3.1.1.3). Catalysed by triacylglycerol lipase: CL52_08480.
2. 1,2-Diacyl-sn-glycerol <=> 1-Acylglycerol. 1,2-Diacyl-sn-glycerol + H2O <=> 1-Acylglycerol + Fatty acid (R02687, EC 3.1.1.3). Catalysed by triacylglycerol lipase: CL52_08480.
3. 1-Acylglycerol <=> Glycerol. Reaction R01351. No gene is listed for this step.

Glycogen degradation, glycogen => glucose-6P (module M00855, partly present):
1. Starch <=> D-Glucose 1-phosphate. Starch + Orthophosphate <=> Amylose + D-Glucose 1-phosphate (R02111, EC 2.4.1.1). Catalysed by glycogen phosphorylase: CL52_01525, CL52_19650; 4-alpha-glucanotransferase: CL52_09520.
2. D-Glucose 1-phosphate <=> D-Glucose 6-phosphate (R08639, EC 5.4.2.2). Catalysed by phosphoglucomutase: CL52_00180; phosphomannomutase / phosphoglucomutase: CL52_02170.

GDP-DDmanHep biosynthesis, sedoheptulose-7P => GDP-DDmanHep (module M01028, partly present):
1. Sedoheptulose 7-phosphate <=> D-glycero-alpha-D-manno-Heptose 7-phosphate (R09769, EC 5.3.1.28). Catalysed by D-sedoheptulose 7-phosphate isomerase: CL52_16025.
2. D-glycero-alpha-D-manno-Heptose 7-phosphate <=> D-glycero-alpha-D-manno-Heptose 1,7-bisphosphate. Reaction R09770. No gene is listed for this step.
3. D-glycero-alpha-D-manno-Heptose 1,7-bisphosphate <=> D-glycero-alpha-D-manno-Heptose 1-phosphate. D-glycero-alpha-D-manno-Heptose 1,7-bisphosphate + H2O <=> D-glycero-alpha-D-manno-Heptose 1-phosphate + Orthophosphate (R09771, EC 3.1.3.83). Catalysed by D-glycero-D-manno-heptose 1,7-bisphosphate phosphatase: CL52_00040.
4. D-glycero-alpha-D-manno-Heptose 1-phosphate <=> GDP-D-glycero-alpha-D-manno-heptose. Reaction R09772. No gene is listed for this step.

Dimethylsulfoniopropionate (DMSP) degradation, demethylation pathway, DMSP => methanethiol (module M00990, partly present):
1. S,S-Dimethyl-beta-propiothetin <=> 3-(Methylthio)propanoate. Reaction R10333. No gene is listed for this step.
2. 3-(Methylthio)propanoate <=> 3-(Methylthio)propanoyl-CoA. ATP + 3-(Methylthio)propanoate + CoA <=> AMP + Diphosphate + 3-(Methylthio)propanoyl-CoA (R10820, EC 6.2.1.44). Catalysed by 3-(methylthio)propionyl---CoA ligase: CL52_08735, CL52_10090.
3. 3-(Methylthio)propanoyl-CoA <=> 3-(Methylthio)acryloyl-CoA. 3-(Methylthio)propanoyl-CoA + Acceptor <=> 3-(Methylthio)acryloyl-CoA + Reduced acceptor (R11130, EC 1.3.99.41). Catalysed by 3-(methylsulfanyl)propanoyl-CoA dehydrogenase: CL52_08765, CL52_18535, CL52_18545, CL52_19315.
4. 3-(Methylthio)acryloyl-CoA <=> Methanethiol + Acetaldehyde. Reaction R10936. No gene is listed for this step.

Further reactions:
  3-Hydroxypropionyl-CoA <=> Propenoyl-CoA. 3-Hydroxypropionyl-CoA <=> Propenoyl-CoA + H2O (R03045, EC 4.2.1.17). Catalysed by enoyl-CoA hydratase: CL52_10055; 3-hydroxyacyl-CoA dehydrogenase / enoyl-CoA hydratase / 3-hydroxybutyryl-CoA epimerase / enoyl-CoA isomerase: fadB.
  Propenoyl-CoA <=> Propanoyl-CoA. Propanoyl-CoA + NADP+ <=> Propenoyl-CoA + NADPH + H+ (R00919, EC 1.3.1.-). Catalysed by acrylyl-CoA reductase (NADPH): CL52_11010.
  (3S)-Citramalyl-CoA <=> Acetyl-CoA + Pyruvate (R00237, EC 4.1.3.25). Catalysed by (S)-citramalyl-CoA lyase: CL52_10770.
  3-Oxo-OPC8-CoA <=> OPC6-CoA. OPC6-CoA + Acetyl-CoA <=> CoA + 3-Oxo-OPC8-CoA (R07891, EC 2.3.1.16). Catalysed by acetyl-CoA acyltransferase: CL52_10865, fadA.
  3-Oxo-OPC6-CoA <=> OPC4-CoA. OPC4-CoA + Acetyl-CoA <=> CoA + 3-Oxo-OPC6-CoA (R07895, EC 2.3.1.16). Catalysed by acetyl-CoA acyltransferase: CL52_10865, fadA.
  3-Oxo-OPC4-CoA <=> (+)-7-Isojasmonic acid CoA. (+)-7-Isojasmonic acid CoA + Acetyl-CoA <=> CoA + 3-Oxo-OPC4-CoA (R07899, EC 2.3.1.16). Catalysed by acetyl-CoA acyltransferase: CL52_10865, fadA.
  (R)-3-Hydroxybutanoyl-CoA <=> Crotonoyl-CoA. (R)-3-Hydroxybutanoyl-CoA <=> Crotonoyl-CoA + H2O (R03027, EC 4.2.1.55). Catalysed by 3-hydroxybutyryl-CoA dehydratase: CL52_14415.
  2-Oxoglutarate <=> L-Glutamate. L-Glutamate + NADP+ + H2O <=> 2-Oxoglutarate + Ammonia + NADPH + H+ (R00248, EC 1.4.1.13, 1.4.1.4). Catalysed by glutamate dehydrogenase (NADP+): CL52_03955; glutamate synthase (NADPH) large chain: gltB (CL52_02650); glutamate synthase (NADPH) small chain: CL52_02655.
  D-Erythrose 4-phosphate + Glycerone phosphate <=> Sedoheptulose 1,7-bisphosphate. Sedoheptulose 1,7-bisphosphate <=> Glycerone phosphate + D-Erythrose 4-phosphate (R01829, EC 4.1.2.13). Catalysed by fructose-bisphosphate aldolase, class II: CL52_18795.
  trans-Anhydromevalonate 5-phosphate <=> Isopentenyl phosphate. trans-Anhydromevalonate 5-phosphate <=> Isopentenyl phosphate + CO2 (R12895, EC 4.1.1.126). Catalysed by flavin prenyltransferase: CL52_03350.
  5-Oxopentanoate <=> Glutarate. 5-Oxopentanoate + NAD+ + H2O <=> Glutarate + NADH + H+ (R02401, EC 1.2.1.20). Catalysed by succinate-semialdehyde dehydrogenase / glutarate-semialdehyde dehydrogenase: gabD (CL52_00825).
  Glutarate <=> Glutaryl-CoA. Glutarate + Succinyl-CoA <=> Glutaryl-CoA + Succinate (R13035, EC 2.8.3.-). Catalysed by glutaryl-CoA transferase: CL52_02050.
  Glutaryl-CoA <=> Crotonoyl-CoA. Glutaryl-CoA + Electron-transferring flavoprotein <=> Crotonoyl-CoA + Reduced electron-transferring flavoprotein + CO2 (R02488, EC 1.3.8.6). Catalysed by glutaryl-CoA dehydrogenase: CL52_02045.
  Chorismate <=> Isochorismate (R01717, EC 5.4.4.2). Catalysed by isochorismate synthase: CL52_05665.
  1,4-Dihydroxy-2-naphthoyl-CoA <=> 1,4-Dihydroxy-2-naphthoate. 1,4-Dihydroxy-2-naphthoyl-CoA + H2O <=> 1,4-Dihydroxy-2-naphthoate + CoA (R07262, EC 3.1.2.28). Catalysed by 1,4-dihydroxy-2-naphthoyl-CoA hydrolase: CL52_08395.
  L-2-Aminoadipate <=> 2-Oxoadipate. L-2-Aminoadipate + 2-Oxoglutarate <=> 2-Oxoadipate + L-Glutamate (R01939, EC 2.6.1.39). Catalysed by 2-aminoadipate transaminase: CL52_07905.
  2-Phosphoglycolate <=> Glycolate. 2-Phosphoglycolate + H2O <=> Glycolate + Orthophosphate (R01334, EC 3.1.3.18). Catalysed by phosphoglycolate phosphatase: CL52_02875, CL52_07275.
  Glycolate + Oxygen <=> Glyoxylate + Hydrogen peroxide (R00475, EC 1.1.3.15). Catalysed by glycolate dehydrogenase FAD-linked subunit: CL52_01990; glycolate dehydrogenase FAD-binding subunit: glcE (CL52_01995); glycolate dehydrogenase iron-sulfur subunit: glcF (CL52_02000).
  Glyoxylate + L-Glutamate <=> 2-Oxoglutarate + Glycine. Glycine + 2-Oxoglutarate <=> Glyoxylate + L-Glutamate (R00372, EC 2.6.1.-). Catalysed by 2-aminoadipate transaminase: CL52_07905.
  Glyoxylate <=> Glycine. L-Alanine + Glyoxylate <=> Pyruvate + Glycine (R00369, EC 2.6.1.-). Catalysed by 2-aminoadipate transaminase: CL52_07905.
  Uridine <=> alpha-D-Ribose 1-phosphate. Uridine + Orthophosphate <=> Uracil + alpha-D-Ribose 1-phosphate (R01876, EC 2.4.2.2). Catalysed by purine/pyrimidine-nucleoside phosphorylase: CL52_08245.
  1,4-Dihydroxy-2-naphthoate + all-trans-Polyprenyl diphosphate <=> Demethylmenaquinol. all-trans-Polyprenyl diphosphate + 1,4-Dihydroxy-2-naphthoate <=> Demethylmenaquinol + Diphosphate + CO2 (R10757, EC 2.5.1.74). Catalysed by 1,4-dihydroxy-2-naphthoate polyprenyltransferase: CL52_12745.
  Demethylmenaquinol <=> Menaquinol. Demethylmenaquinol + S-Adenosyl-L-methionine <=> Menaquinol + S-Adenosyl-L-homocysteine (R09736, EC 2.1.1.163). Catalysed by demethylmenaquinone methyltransferase / 2-methoxy-6-polyprenyl-1,4-benzoquinol methylase: ubiE.
  Cob(II)yrinate a,c diamide <=> Adenosyl cobyrinate a,c diamide. 2 ATP + 2 Cob(II)yrinate a,c diamide + [Reduced NADPH---hemoprotein reductase] <=> 2 Triphosphate + 2 Adenosyl cobyrinate a,c diamide + [Oxidized NADPH---hemoprotein reductase] (R12184, EC 2.5.1.17). Catalysed by cob(I)alamin adenosyltransferase: CL52_05260, CL52_17385.
  2-(1,2-Epoxy-1,2-dihydrophenyl)acetyl-CoA <=> 2-Oxepin-2(3H)-ylideneacetyl-CoA (R09837, EC 5.3.3.18). Catalysed by 2-(1,2-epoxy-1,2-dihydrophenyl)acetyl-CoA isomerase: CL52_10350.
  3-Oxo-5,6-dehydrosuberyl-CoA <=> 5-Carboxy-2-pentenoyl-CoA. 3-Oxo-5,6-dehydrosuberyl-CoA + CoA <=> 5-Carboxy-2-pentenoyl-CoA + Acetyl-CoA (R09839, EC 2.3.1.223). Catalysed by 2-(1,2-epoxy-1,2-dihydrophenyl)acetyl-CoA isomerase: CL52_10350.
  5-Carboxy-2-pentenoyl-CoA <=> (3S)-3-Hydroxyadipyl-CoA. 5-Carboxy-2-pentenoyl-CoA + H2O <=> (3S)-3-Hydroxyadipyl-CoA (R06942, EC 4.2.1.17). Catalysed by enoyl-CoA hydratase: CL52_10055; 3-hydroxyacyl-CoA dehydrogenase / enoyl-CoA hydratase / 3-hydroxybutyryl-CoA epimerase / enoyl-CoA isomerase: fadB.
  (3S)-3-Hydroxyadipyl-CoA <=> 3-Oxoadipyl-CoA. (3S)-3-Hydroxyadipyl-CoA + NAD+ <=> 3-Oxoadipyl-CoA + NADH + H+ (R06941, EC 1.1.1.157, 1.1.1.35). Catalysed by 3-hydroxybutyryl-CoA dehydrogenase: CL52_02195; 3-hydroxyacyl-CoA dehydrogenase / enoyl-CoA hydratase / 3-hydroxybutyryl-CoA epimerase / enoyl-CoA isomerase: fadB.
  3-Oxoadipyl-CoA <=> Succinyl-CoA. Succinyl-CoA + Acetyl-CoA <=> CoA + 3-Oxoadipyl-CoA (R00829, EC 2.3.1.16). Catalysed by acetyl-CoA acyltransferase: CL52_10865, fadA.
  Coproporphyrin III <=> Fe-coproporphyrin III. Fe-coproporphyrin III + 2 H+ <=> Coproporphyrin III + Fe2+ (R11329, EC 4.99.1.9). Catalysed by protoporphyrin/coproporphyrin ferrochelatase: CL52_09910.
  L-Galactose <=> L-Galactono-1,4-lactone. L-Galactose + NAD+ <=> L-Galactono-1,4-lactone + NADH + H+ (R07675, EC 1.1.1.122). Catalysed by D-threo-aldose 1-dehydrogenase: CL52_00640.
  Oxaloacetate <=> L-Aspartate. L-Aspartate + 2-Oxoglutarate <=> Oxaloacetate + L-Glutamate (R00355, EC 2.6.1.1). Catalysed by aspartate aminotransferase: CL52_17040.
  Pyruvate <=> L-Alanine. L-Alanine + 2-Oxoglutarate <=> Pyruvate + L-Glutamate (R00258, EC 2.6.1.2). Catalysed by alanine-synthesizing transaminase: CL52_12270.
  Anthraniloyl-CoA <=> 2-Methylquinolin-4-ol. Anthraniloyl-CoA + 2 Malonyl-CoA <=> 2-Methylquinolin-4-ol + 3 CO2 + 3 CoA (R12049, EC 2.3.1.-). Catalysed by acyl carrier protein: CL52_07315, CL52_10015.
  Indoleglycerol phosphate <=> Indole. Indoleglycerol phosphate <=> Indole + D-Glyceraldehyde 3-phosphate (R02340, EC 4.2.1.20). Catalysed by tryptophan synthase alpha chain: trpA; tryptophan synthase beta chain: CL52_00250, CL52_11950.
  Acetate <=> Acetyl-CoA. ATP + Acetate + CoA <=> AMP + Diphosphate + Acetyl-CoA (R00235, EC 6.2.1.1). Catalysed by acetyl-CoA synthetase: CL52_12110.
  2-Aminomuconate semialdehyde <=> 2-Aminomuconate. 2-Aminomuconate semialdehyde + NAD+ + H2O <=> 2-Aminomuconate + H+ + NADH (R03889, EC 1.2.1.32). Catalysed by aminomuconate-semialdehyde/2-hydroxymuconate-6-semialdehyde dehydrogenase: CL52_14700.
  5,10-Methylenetetrahydrofolate <=> 5-Methyltetrahydrofolate. 5-Methyltetrahydrofolate + NAD+ <=> 5,10-Methylenetetrahydrofolate + NADH + H+ (R07168, EC 1.5.1.54). Catalysed by methylenetetrahydrofolate reductase (NADH): CL52_18905.
  D-Glyceraldehyde 3-phosphate <=> 3-Phospho-D-glycerate. D-Glyceraldehyde 3-phosphate + NADP+ + H2O <=> 3-Phospho-D-glycerate + NADPH + H+ (R01058, EC 1.2.1.9). Catalysed by glyceraldehyde-3-phosphate dehydrogenase (NADP+): CL52_16825.
  Thiamin monophosphate <=> Thiamine. Thiamin monophosphate + H2O <=> Thiamine + Orthophosphate (R02135, EC 3.1.3.100). Catalysed by ribosome biogenesis GTPase / thiamine phosphate phosphatase: CL52_18270.
  UDP-N-acetyl-alpha-D-glucosamine <=> UDP-2-acetamido-4-dehydro-2,6-dideoxyglucose. UDP-N-acetyl-alpha-D-glucosamine <=> UDP-2-acetamido-4-dehydro-2,6-dideoxyglucose + H2O (R10266, EC 4.2.1.135). Catalysed by UDP-N-acetylglucosamine 4,6-dehydratase: CL52_10685.
  L-Threonine <=> 2-Oxobutanoate. L-Threonine <=> 2-Oxobutanoate + Ammonia (R00996, EC 4.3.1.19). Catalysed by threonine dehydratase: CL52_01865.
  Ammonia <=> L-Glutamine. ATP + L-Glutamate + Ammonia <=> ADP + Orthophosphate + L-Glutamine (R00253, EC 6.3.1.2). Catalysed by glutamine synthetase: CL52_00700, glnA (CL52_01665), CL52_17240, CL52_20020, CL52_20030.
  Propanoyl-CoA <=> Propenoyl-CoA. Electron-transferring flavoprotein + Propanoyl-CoA <=> Reduced electron-transferring flavoprotein + Propenoyl-CoA (R04432, EC 1.3.8.1). Catalysed by butyryl-CoA dehydrogenase: CL52_10095.
  3-Oxopropanoate <=> Acetyl-CoA. 3-Oxopropanoate + CoA + NAD+ <=> Acetyl-CoA + CO2 + NADH + H+ (R00705, EC 1.2.1.18, 1.2.1.27). Catalysed by malonate-semialdehyde dehydrogenase (acetylating) / methylmalonate-semialdehyde dehydrogenase: CL52_02280, CL52_10050.
  3-Oxopropanoate <=> Acetyl-CoA. 3-Oxopropanoate + CoA + NADP+ <=> Acetyl-CoA + CO2 + NADPH + H+ (R00706, EC 1.2.1.18). Catalysed by malonate-semialdehyde dehydrogenase (acetylating) / methylmalonate-semialdehyde dehydrogenase: CL52_02280, CL52_10050.
  Acetoacetate <=> (R)-3-Hydroxybutanoate. (R)-3-Hydroxybutanoate + NAD+ <=> Acetoacetate + NADH + H+ (R01361, EC 1.1.1.30). Catalysed by 3-hydroxybutyrate dehydrogenase: CL52_00655, CL52_19635.
  N2-Succinyl-L-ornithine <=> N-Succinyl-L-glutamate 5-semialdehyde. N2-Succinyl-L-ornithine + 2-Oxoglutarate <=> N-Succinyl-L-glutamate 5-semialdehyde + L-Glutamate (R04217, EC 2.6.1.81). Catalysed by succinylornithine aminotransferase: argD (CL52_12050).
